# Biosynthesis of secondary metabolites - Cyclonatronum proteinivorum (part 2 of 2)
KEGG pathway cprv01110
Organism: Cyclonatronum proteinivorum (Prokaryotes > Bacteria > Balneolota > Cyclonatronum)
Genes are placed on KEGG's reference pathway by orthology. The organism may not use every step.

[Further reactions]
  Malonyl-CoA <=> Dodecanoyl-[acyl-carrier protein]. Malonyl-CoA + Acetyl-CoA <=> Dodecanoyl-[acyl-carrier protein] (R11671). Catalysed by 3-oxoacyl-[acyl-carrier protein] reductase: CYPRO_0729, CYPRO_2292; enoyl-[acyl-carrier protein] reductase I: CYPRO_2804; [acyl-carrier-protein] S-malonyltransferase: CYPRO_2291.
  L-Aspartate <=> Oxaloacetate. L-Aspartate + 2-Oxoglutarate <=> Oxaloacetate + L-Glutamate (R00355, EC 2.6.1.1). Catalysed by aspartate aminotransferase: CYPRO_0307.
  Phosphoenolpyruvate + Glycerone <=> Pyruvate + Glycerone phosphate (R01012, EC 2.7.1.121). Catalysed by phosphoenolpyruvate---glycerone phosphotransferase subunit DhaK: CYPRO_3033.
  Pyruvate <=> Phosphoenolpyruvate. ATP + Pyruvate <=> ADP + Phosphoenolpyruvate (R00200, EC 2.7.1.40). Catalysed by pyruvate kinase: CYPRO_1373, CYPRO_2699.
  Pyruvate <=> Acetyl-CoA. Pyruvate + CoA + NAD+ <=> Acetyl-CoA + CO2 + NADH + H+ (R00209, EC 1.2.1.104). Catalysed by pyruvate dehydrogenase E1 component subunit alpha: CYPRO_1777; pyruvate dehydrogenase E1 component subunit beta: CYPRO_1778; dihydrolipoyl dehydrogenase: CYPRO_0545; pyruvate dehydrogenase E2 component (dihydrolipoyllysine-residue acetyltransferase): CYPRO_1779.
  Pyruvate <=> Acetyl-CoA. 2 Reduced ferredoxin + Acetyl-CoA + CO2 + 2 H+ <=> 2 Oxidized ferredoxin + Pyruvate + CoA (R01196, EC 1.2.7.11). Catalysed by 2-oxoglutarate/2-oxoacid ferredoxin oxidoreductase subunit alpha: CYPRO_3295; 2-oxoglutarate/2-oxoacid ferredoxin oxidoreductase subunit beta: CYPRO_3294.
  Oxaloacetate <=> Phosphoenolpyruvate. GTP + Oxaloacetate <=> GDP + Phosphoenolpyruvate + CO2 (R00431, EC 4.1.1.32). Catalysed by phosphoenolpyruvate carboxykinase (GTP): CYPRO_2520.
  Oxaloacetate <=> Phosphoenolpyruvate. ITP + Oxaloacetate <=> IDP + Phosphoenolpyruvate + CO2 (R00726, EC 4.1.1.32). Catalysed by phosphoenolpyruvate carboxykinase (GTP): CYPRO_2520.
  Sinapyl alcohol <=> Syringyl lignin (R03919, EC 1.11.1.21). Catalysed by catalase-peroxidase: CYPRO_3280.
  Dopamine <=> 3,4-Dihydroxyphenylacetaldehyde. Dopamine + H2O + Oxygen <=> 3,4-Dihydroxyphenylacetaldehyde + Ammonia + Hydrogen peroxide (R04300, EC 1.4.3.4). Catalysed by monoamine oxidase: CYPRO_0842.
  L-Tyrosine <=> 3-(4-Hydroxyphenyl)pyruvate. L-Tyrosine + 2-Oxoglutarate <=> 3-(4-Hydroxyphenyl)pyruvate + L-Glutamate (R00734, EC 2.6.1.1, 2.6.1.9). Catalysed by aspartate aminotransferase: CYPRO_0307; histidinol-phosphate aminotransferase: CYPRO_1066, CYPRO_2371.
  Coniferyl alcohol <=> Guaiacyl lignin (R02596, EC 1.11.1.21). Catalysed by catalase-peroxidase: CYPRO_3280.
  4-Coumaryl alcohol <=> p-Hydroxyphenyl lignin (R04007, EC 1.11.1.21). Catalysed by catalase-peroxidase: CYPRO_3280.
  all-trans-Neurosporene <=> beta-Zeacarotene (R04801, EC 5.5.1.19). Catalysed by lycopene beta-cyclase: CYPRO_0402, CYPRO_2828.
  all-trans-Neurosporene <=> Chloroxanthin. all-trans-Neurosporene + H2O <=> Chloroxanthin (R07532, EC 4.2.1.131). Catalysed by carotenoid 1,2-hydratase: CYPRO_1942.
  Spheroidene <=> Hydroxyspheroidene. Spheroidene + H2O <=> Hydroxyspheroidene (R07536, EC 4.2.1.131). Catalysed by carotenoid 1,2-hydratase: CYPRO_1942.
  Spheroidenone <=> Hydroxyspheroidenone. Spheroidenone + H2O <=> Hydroxyspheroidenone (R07539, EC 4.2.1.131). Catalysed by carotenoid 1,2-hydratase: CYPRO_1942.
  Dimethylallyl diphosphate <=> tRNA containing 6-isopentenyladenosine. Dimethylallyl diphosphate + tRNA adenine <=> Diphosphate + tRNA containing 6-isopentenyladenosine (R01122, EC 2.5.1.75). Catalysed by tRNA dimethylallyltransferase: CYPRO_0909.
  Dimethylallyl diphosphate <=> 1-Hydroxy-2-methyl-2-butenyl 4-diphosphate. Dimethylallyl diphosphate + 2 Oxidized ferredoxin + H2O <=> 1-Hydroxy-2-methyl-2-butenyl 4-diphosphate + 2 Reduced ferredoxin + 2 H+ (R08210, EC 1.17.7.4). Catalysed by 4-hydroxy-3-methylbut-2-en-1-yl diphosphate reductase: CYPRO_0015.
  L-Valine <=> 3-Methyl-2-oxobutanoic acid. L-Valine + Pyruvate <=> 3-Methyl-2-oxobutanoic acid + L-Alanine (R01215, EC 2.6.1.66). Catalysed by alanine-synthesizing transaminase: CYPRO_2380.
  2-Oxoglutarate <=> Succinyl-CoA. 2 Reduced ferredoxin + Succinyl-CoA + CO2 + 2 H+ <=> 2 Oxidized ferredoxin + 2-Oxoglutarate + CoA (R01197, EC 1.2.7.11, 1.2.7.3). Catalysed by 2-oxoglutarate/2-oxoacid ferredoxin oxidoreductase subunit alpha: CYPRO_3295; 2-oxoglutarate/2-oxoacid ferredoxin oxidoreductase subunit beta: CYPRO_3294.
  2-Oxoglutarate <=> Succinyl-CoA. 2-Oxoglutarate + CoA + NAD+ <=> Succinyl-CoA + CO2 + NADH + H+ (R08549, EC 1.2.1.105). Catalysed by dihydrolipoyl dehydrogenase: CYPRO_0545; 2-oxoglutarate dehydrogenase E2 component (dihydrolipoamide succinyltransferase): CYPRO_0709; multifunctional 2-oxoglutarate metabolism enzyme: CYPRO_2637.
  L-Glutamate <=> 2-Oxoglutarate. 2 L-Glutamate + NADP+ <=> L-Glutamine + 2-Oxoglutarate + NADPH + H+ (R00114, EC 1.4.1.13). Catalysed by glutamate synthase (NADPH) large chain: CYPRO_0382; glutamate synthase (NADPH) small chain: CYPRO_0383.
  L-Glutamate <=> N-Acetyl-L-glutamate. Acetyl-CoA + L-Glutamate <=> CoA + N-Acetyl-L-glutamate (R00259, EC 2.3.1.1). Catalysed by glutamate N-acetyltransferase / amino-acid N-acetyltransferase: CYPRO_1146.
  N-Acetyl-L-glutamate <=> N-Acetyl-L-glutamate 5-phosphate. ATP + N-Acetyl-L-glutamate <=> ADP + N-Acetyl-L-glutamate 5-phosphate (R02649, EC 2.7.2.8). Catalysed by acetylglutamate kinase: CYPRO_1149.
  Uroporphyrinogen I <=> Coproporphyrinogen I. Uroporphyrinogen I <=> Coproporphyrinogen I + 4 CO2 (R04972, EC 4.1.1.37). Catalysed by uroporphyrinogen decarboxylase: CYPRO_2820.
  Coproporphyrinogen III <=> Coproporphyrin III. Coproporphyrinogen III + 3 Oxygen <=> Coproporphyrin III + 3 Hydrogen peroxide (R04178, EC 1.3.3.15). Catalysed by protoporphyrinogen/coproporphyrinogen III oxidase: CYPRO_0123.
  Protoporphyrin <=> Magnesium protoporphyrin. ATP + Protoporphyrin + Magnesium cation + H2O <=> ADP + Orthophosphate + Magnesium protoporphyrin + 2 H+ (R03877, EC 6.6.1.1). Catalysed by magnesium chelatase subunit I: CYPRO_1568.
  Heme <=> Heme O. Heme + H2O + trans,trans-Farnesyl diphosphate <=> Heme O + Diphosphate (R07411, EC 2.5.1.141). Catalysed by heme o synthase: CYPRO_2972.
  Heme O <=> Heme A. Heme O + H2O + 2 Acceptor <=> Heme A + 2 Reduced acceptor (R07412, EC 1.17.99.9). Catalysed by heme a synthase: CYPRO_2973.
  3-Phospho-D-glycerate <=> 3-Phospho-D-glyceroyl phosphate. ATP + 3-Phospho-D-glycerate <=> ADP + 3-Phospho-D-glyceroyl phosphate (R01512, EC 2.7.2.3). Catalysed by phosphoglycerate kinase: CYPRO_1103.
  3-Phospho-D-glycerate <=> 3-Phosphonooxypyruvate. 3-Phospho-D-glycerate + NAD+ <=> 3-Phosphonooxypyruvate + NADH + H+ (R01513, EC 1.1.1.95). Catalysed by D-3-phosphoglycerate dehydrogenase / 2-oxoglutarate reductase: CYPRO_1153.
  L-Serine <=> Pyruvate. L-Serine <=> Pyruvate + Ammonia (R00220, EC 4.3.1.17, 4.3.1.19). Catalysed by L-serine dehydratase: CYPRO_2842; threonine dehydratase: CYPRO_0412.
  O-Phospho-L-serine <=> 3-Phosphonooxypyruvate. O-Phospho-L-serine + 2-Oxoglutarate <=> 3-Phosphonooxypyruvate + L-Glutamate (R04173, EC 2.6.1.52). Catalysed by phosphoserine aminotransferase: CYPRO_0753.
  L-Serine <=> L-Cysteine. L-Serine + Hydrogen sulfide <=> L-Cysteine + H2O (R00891, EC 4.2.1.22). Catalysed by cystathionine beta-synthase: CYPRO_2128.
  L-Serine <=> L-Cystathionine. L-Serine + L-Homocysteine <=> L-Cystathionine + H2O (R01290, EC 4.2.1.22). Catalysed by cystathionine beta-synthase: CYPRO_2128.
  L-Cystathionine <=> L-Cysteine. L-Cystathionine + H2O <=> L-Cysteine + Ammonia + 2-Oxobutanoate (R01001, EC 4.4.1.1). Catalysed by cystathionine gamma-lyase: CYPRO_0884.
  L-Homocysteine <=> L-Methionine. 5-Methyltetrahydrofolate + L-Homocysteine <=> Tetrahydrofolate + L-Methionine (R00946, EC 2.1.1.13). Catalysed by 5-methyltetrahydrofolate--homocysteine methyltransferase: CYPRO_0380.
  2-Oxo-5-methylthiopentanoic acid <=> Homomethionine. 2-Oxo-5-methylthiopentanoic acid + L-Amino acid <=> Homomethionine + 2-Oxo acid (R08622, EC 2.6.1.-). Catalysed by branched-chain amino acid aminotransferase: CYPRO_1566, CYPRO_2296.
  D-Glycerate <=> 2-Phospho-D-glycerate. D-Glycerate + ATP <=> 2-Phospho-D-glycerate + ADP (R08572, EC 2.7.1.165). Catalysed by glycerate 2-kinase: CYPRO_1634.
  2-Phospho-D-glycerate <=> Phosphoenolpyruvate. 2-Phospho-D-glycerate <=> Phosphoenolpyruvate + H2O (R00658, EC 4.2.1.11). Catalysed by enolase 1/2/3: CYPRO_3332.
  2-Phospho-D-glycerate <=> 3-Phospho-D-glycerate (R01518, EC 5.4.2.12). Catalysed by 2,3-bisphosphoglycerate-independent phosphoglycerate mutase: CYPRO_2689.
  Ammonia <=> L-Glutamine. L-Glutamine + H2O <=> L-Glutamate + Ammonia (R00256, EC 3.5.1.2, 6.3.5.5). Catalysed by carbamoyl-phosphate synthase large subunit: CYPRO_3094; carbamoyl-phosphate synthase small subunit: CYPRO_3095; phosphoribosylformylglycinamidine synthase subunit PurQ / glutaminase: CYPRO_0929.
  L-Proline <=> (S)-1-Pyrroline-5-carboxylate. L-Proline + NAD+ <=> (S)-1-Pyrroline-5-carboxylate + NADH + H+ (R01248, EC 1.5.1.2). Catalysed by pyrroline-5-carboxylate reductase: CYPRO_3296.
  L-Proline <=> (S)-1-Pyrroline-5-carboxylate. L-Proline + NADP+ <=> (S)-1-Pyrroline-5-carboxylate + NADPH + H+ (R01251, EC 1.5.1.2). Catalysed by pyrroline-5-carboxylate reductase: CYPRO_3296.
  L-Proline <=> (S)-1-Pyrroline-5-carboxylate. L-Proline + Quinone <=> (S)-1-Pyrroline-5-carboxylate + Hydroquinone (R01253, EC 1.5.5.2). Catalysed by proline dehydrogenase: CYPRO_0317.
  ATP + Glycerol <=> ADP + sn-Glycerol 3-phosphate (R00847, EC 2.7.1.30). Catalysed by glycerol kinase: CYPRO_3037.
  Links D-Glyceraldehyde and D-Glycerate. D-Glyceraldehyde + NAD+ + H2O <=> D-Glycerate + NADH + H+ (R01752, EC 1.2.1.3). Catalysed by aldehyde dehydrogenase (NAD+): CYPRO_1155, CYPRO_2064.
  Links Triacylglycerol and 1,2-Diacyl-sn-glycerol. Triacylglycerol + H2O <=> 1,2-Diacyl-sn-glycerol + Fatty acid (R02250, EC 3.1.1.3). Catalysed by triacylglycerol lipase: CYPRO_2952.
  CDP-diacylglycerol <=> Phosphatidylserine. CDP-diacylglycerol + L-Serine <=> CMP + Phosphatidylserine (R01800, EC 2.7.8.8). Catalysed by CDP-diacylglycerol---serine O-phosphatidyltransferase: CYPRO_1803.
  Phosphatidylserine <=> Phosphatidylethanolamine. Phosphatidylserine <=> Phosphatidylethanolamine + CO2 (R02055, EC 4.1.1.65). Catalysed by phosphatidylserine decarboxylase: CYPRO_1802.
  Phosphatidate <=> CDP-diacylglycerol. CTP + Phosphatidate <=> Diphosphate + CDP-diacylglycerol (R01799, EC 2.7.7.41). Catalysed by phosphatidate cytidylyltransferase: CYPRO_1529.
  Phosphatidate <=> 1-Acyl-sn-glycerol 3-phosphate. Phosphatidate + CoA <=> 1-Acyl-sn-glycerol 3-phosphate + Acyl-CoA (R02241, EC 2.3.1.51). Catalysed by 1-acyl-sn-glycerol-3-phosphate acyltransferase: CYPRO_2095.
  Links Triacylglycerol and 1,2-Diacyl-sn-glycerol. Triacylglycerol + CoA <=> 1,2-Diacyl-sn-glycerol + Acyl-CoA (R02251, EC 2.3.1.20). Catalysed by wax synthase / diacylglycerol O-acyltransferase: CYPRO_0146, CYPRO_1051.
  Phosphatidylethanolamine <=> Phosphatidyl-N-methylethanolamine. S-Adenosyl-L-methionine + Phosphatidylethanolamine <=> S-Adenosyl-L-homocysteine + Phosphatidyl-N-methylethanolamine (R02056, EC 2.1.1.17). Catalysed by phosphatidylethanolamine/phosphatidyl-N-methylethanolamine N-methyltransferase: CYPRO_0349.
  Phosphatidyl-N-methylethanolamine <=> Phosphatidyl-N-dimethylethanolamine. S-Adenosyl-L-methionine + Phosphatidyl-N-methylethanolamine <=> S-Adenosyl-L-homocysteine + Phosphatidyl-N-dimethylethanolamine (R03424, EC 2.1.1.71). Catalysed by phosphatidylethanolamine/phosphatidyl-N-methylethanolamine N-methyltransferase: CYPRO_0349.
  Phosphatidyl-N-dimethylethanolamine <=> Phosphatidylcholine. S-Adenosyl-L-methionine + Phosphatidyl-N-dimethylethanolamine <=> S-Adenosyl-L-homocysteine + Phosphatidylcholine (R01320, EC 2.1.1.71). Catalysed by phosphatidylethanolamine/phosphatidyl-N-methylethanolamine N-methyltransferase: CYPRO_0349.
  ADP <=> ATP. ATP + NDP <=> ADP + Nucleoside triphosphate (R00331, EC 2.7.4.6). Catalysed by nucleoside-diphosphate kinase: CYPRO_1105.
  N-Acetyl-L-glutamate 5-semialdehyde <=> N-Acetyl-L-glutamate 5-phosphate. N-Acetyl-L-glutamate 5-semialdehyde + Orthophosphate + NADP+ <=> N-Acetyl-L-glutamate 5-phosphate + NADPH + H+ (R03443, EC 1.2.1.38). Catalysed by N-acetyl-gamma-glutamyl-phosphate reductase: CYPRO_1147.
  S-Adenosylmethioninamine + Putrescine <=> Spermidine. S-Adenosylmethioninamine + Putrescine <=> 5'-Methylthioadenosine + Spermidine (R01920, EC 2.5.1.16). Catalysed by spermidine synthase: CYPRO_2039.
  sn-Glycerol 3-phosphate <=> Glycerone phosphate. sn-Glycerol 3-phosphate + NAD+ <=> Glycerone phosphate + NADH + H+ (R00842, EC 1.1.1.94). Catalysed by glycerol-3-phosphate dehydrogenase (NAD(P)+): CYPRO_0361.
  sn-Glycerol 3-phosphate <=> Glycerone phosphate. sn-Glycerol 3-phosphate + NADP+ <=> Glycerone phosphate + NADPH + H+ (R00844, EC 1.1.1.94). Catalysed by glycerol-3-phosphate dehydrogenase (NAD(P)+): CYPRO_0361.
  sn-Glycerol 3-phosphate <=> Glycerone phosphate. sn-Glycerol 3-phosphate + FAD <=> Glycerone phosphate + FADH2 (R00848, EC 1.1.5.3). Catalysed by glycerol-3-phosphate dehydrogenase: CYPRO_3036.
  sn-Glycerol 3-phosphate <=> 1-Acyl-sn-glycerol 3-phosphate. Acyl phosphate + sn-Glycerol 3-phosphate <=> 1-Acyl-sn-glycerol 3-phosphate + Orthophosphate (R12241, EC 2.3.1.275). Catalysed by acyl phosphate:glycerol-3-phosphate acyltransferase: CYPRO_0362.
  D-Ribulose 5-phosphate <=> D-Xylulose 5-phosphate (R01529, EC 5.1.3.1). Catalysed by ribulose-phosphate 3-epimerase: CYPRO_0875.
  2-Polyprenyl-6-methoxy-1,4-benzoquinone <=> 2-Polyprenyl-3-methyl-6-methoxy-1,4-benzoquinone. 2-Polyprenyl-6-methoxy-1,4-benzoquinone + S-Adenosyl-L-methionine <=> 2-Polyprenyl-3-methyl-6-methoxy-1,4-benzoquinone + S-Adenosyl-L-homocysteine (R08774). Catalysed by demethylmenaquinone methyltransferase / 2-methoxy-6-polyprenyl-1,4-benzoquinol methylase: CYPRO_2956.
  D-Fructose 6-phosphate <=> D-Fructose 1,6-bisphosphate. ATP + D-Fructose 6-phosphate <=> ADP + D-Fructose 1,6-bisphosphate (R00756, EC 2.7.1.11). Catalysed by 6-phosphofructokinase 1: CYPRO_2285; ATP-dependent phosphofructokinase / diphosphate-dependent phosphofructokinase: CYPRO_1284.
  D-Fructose 1,6-bisphosphate <=> Glycerone phosphate + D-Glyceraldehyde 3-phosphate (R01068, EC 4.1.2.13). Catalysed by fructose-bisphosphate aldolase, class I: CYPRO_1860.
  D-Glyceraldehyde 3-phosphate <=> Glycerone phosphate (R01015, EC 5.3.1.1). Catalysed by triosephosphate isomerase (TIM): CYPRO_2110.
  D-Glyceraldehyde 3-phosphate <=> 3-Phospho-D-glyceroyl phosphate. D-Glyceraldehyde 3-phosphate + Orthophosphate + NAD+ <=> 3-Phospho-D-glyceroyl phosphate + NADH + H+ (R01061, EC 1.2.1.12). Catalysed by glyceraldehyde 3-phosphate dehydrogenase (phosphorylating): CYPRO_2079.
  D-Glyceraldehyde 3-phosphate + D-Fructose 6-phosphate <=> D-Erythrose 4-phosphate + D-Xylulose 5-phosphate. D-Fructose 6-phosphate + D-Glyceraldehyde 3-phosphate <=> D-Erythrose 4-phosphate + D-Xylulose 5-phosphate (R01067, EC 2.2.1.1). Catalysed by transketolase: CYPRO_0713.
  D-Glyceraldehyde 3-phosphate + Sedoheptulose 7-phosphate <=> D-Xylulose 5-phosphate + D-Ribose 5-phosphate. Sedoheptulose 7-phosphate + D-Glyceraldehyde 3-phosphate <=> D-Ribose 5-phosphate + D-Xylulose 5-phosphate (R01641, EC 2.2.1.1). Catalysed by transketolase: CYPRO_0713.
  D-Ribose 5-phosphate <=> 5-Phospho-alpha-D-ribose 1-diphosphate. ATP + D-Ribose 5-phosphate <=> AMP + 5-Phospho-alpha-D-ribose 1-diphosphate (R01049, EC 2.7.6.1). Catalysed by ribose-phosphate pyrophosphokinase: CYPRO_2795.
  D-Ribose 5-phosphate <=> D-Ribulose 5-phosphate (R01056, EC 5.3.1.6). Catalysed by ribose 5-phosphate isomerase B: CYPRO_1236.
  D-Glyceraldehyde 3-phosphate + Sedoheptulose 7-phosphate <=> D-Erythrose 4-phosphate + D-Fructose 6-phosphate. Sedoheptulose 7-phosphate + D-Glyceraldehyde 3-phosphate <=> D-Erythrose 4-phosphate + D-Fructose 6-phosphate (R08575, EC 2.2.1.2). Catalysed by transaldolase: CYPRO_1027.
  D-Fructose 6-phosphate <=> D-Fructose 1,6-bisphosphate. D-Fructose 1,6-bisphosphate + H2O <=> D-Fructose 6-phosphate + Orthophosphate (R00762, EC 3.1.3.11). Catalysed by fructose-1,6-bisphosphatase III: CYPRO_1964.
  D-Fructose 6-phosphate <=> D-Fructose 1,6-bisphosphate. Diphosphate + D-Fructose 6-phosphate <=> Orthophosphate + D-Fructose 1,6-bisphosphate (R00764, EC 2.7.1.90). Catalysed by ATP-dependent phosphofructokinase / diphosphate-dependent phosphofructokinase: CYPRO_1284.
  2-Oxoadipate <=> Glutaryl-CoA. 2-Oxoadipate + CoA + NAD+ <=> Glutaryl-CoA + CO2 + NADH + H+ (R01933, EC 1.2.1.-). Catalysed by dihydrolipoyl dehydrogenase: CYPRO_0545; 2-oxoglutarate dehydrogenase E2 component (dihydrolipoamide succinyltransferase): CYPRO_0709.
  Glutaryl-CoA <=> Crotonoyl-CoA. Glutaryl-CoA + Electron-transferring flavoprotein <=> Crotonoyl-CoA + Reduced electron-transferring flavoprotein + CO2 (R02488, EC 1.3.8.6). Catalysed by glutaryl-CoA dehydrogenase: CYPRO_2772.
  Indole <=> L-Tryptophan. L-Serine + Indole <=> L-Tryptophan + H2O (R00674, EC 4.2.1.20). Catalysed by tryptophan synthase alpha chain: CYPRO_1867; tryptophan synthase beta chain: CYPRO_1868.
  S-Adenosyl-L-methionine <=> S-Adenosylmethioninamine. S-Adenosyl-L-methionine + H+ <=> S-Adenosylmethioninamine + CO2 (R00178, EC 4.1.1.50). Catalysed by S-adenosylmethionine decarboxylase: CYPRO_2037.
  L-Arginine <=> L-Citrulline. L-Arginine + H2O <=> L-Citrulline + Ammonia (R00552, EC 3.5.3.6). Catalysed by arginine deiminase: CYPRO_0604.
  L-Arginine <=> Agmatine. L-Arginine <=> Agmatine + CO2 (R00566, EC 4.1.1.19). Catalysed by arginine decarboxylase: CYPRO_2038.
  Agmatine <=> N-Carbamoylputrescine. Agmatine + H2O <=> N-Carbamoylputrescine + Ammonia (R01416, EC 3.5.3.12). Catalysed by agmatine deiminase: CYPRO_2113.
  Propanoyl-CoA <=> (S)-Methylmalonyl-CoA. ATP + Propanoyl-CoA + HCO3- <=> ADP + Orthophosphate + (S)-Methylmalonyl-CoA (R01859, EC 6.4.1.3). Catalysed by propionyl-CoA carboxylase beta subunit: CYPRO_2697.
  Prephenate <=> 3-(4-Hydroxyphenyl)pyruvate. Prephenate + NAD+ <=> 3-(4-Hydroxyphenyl)pyruvate + CO2 + NADH + H+ (R01728, EC 1.3.1.12). Catalysed by chorismate mutase / prephenate dehydrogenase: CYPRO_3274.
  Isocitrate <=> 2-Oxoglutarate. Isocitrate + NAD+ <=> 2-Oxoglutarate + CO2 + NADH + H+ (R00709, EC 1.1.1.41). Catalysed by isocitrate dehydrogenase (NAD+): CYPRO_1551.
  Isocitrate <=> Oxalosuccinate. Isocitrate + NADP+ <=> Oxalosuccinate + NADPH + H+ (R01899, EC 1.1.1.42). Catalysed by isocitrate dehydrogenase: CYPRO_1735.
  Oxalosuccinate <=> 2-Oxoglutarate. Oxalosuccinate <=> 2-Oxoglutarate + CO2 (R00268, EC 1.1.1.42). Catalysed by isocitrate dehydrogenase: CYPRO_1735.
  (S)-Malate <=> Fumarate. (S)-Malate <=> Fumarate + H2O (R01082, EC 4.2.1.2). Catalysed by fumarate hydratase, class II: CYPRO_1400.
  D-Glucose 1-phosphate <=> alpha-D-Glucose 6-phosphate (R00959, EC 5.4.2.2). Catalysed by phosphoglucomutase: CYPRO_1891.
  alpha-D-Glucose 6-phosphate <=> beta-D-Glucose 6-phosphate (R02739, EC 5.3.1.9). Catalysed by glucose-6-phosphate isomerase: CYPRO_2286; glucose/mannose-6-phosphate isomerase: CYPRO_2710.
  alpha-D-Glucose 6-phosphate <=> beta-D-Fructose 6-phosphate (R02740, EC 5.3.1.9). Catalysed by glucose-6-phosphate isomerase: CYPRO_2286; glucose/mannose-6-phosphate isomerase: CYPRO_2710.
  alpha-D-Glucose 6-phosphate <=> D-Fructose 6-phosphate (R13199, EC 5.3.1.9). Catalysed by glucose-6-phosphate isomerase: CYPRO_2286; glucose/mannose-6-phosphate isomerase: CYPRO_2710.
  D-Glucose 1-phosphate <=> D-Glucose 6-phosphate (R08639, EC 5.4.2.2). Catalysed by phosphoglucomutase: CYPRO_1891.
  D-Glucose 6-phosphate <=> D-Glucose. ATP + D-Glucose <=> ADP + D-Glucose 6-phosphate (R00299, EC 2.7.1.2). Catalysed by glucokinase: CYPRO_0765.
  D-Glucose 6-phosphate <=> D-Fructose 6-phosphate (R00771, EC 5.3.1.9). Catalysed by glucose-6-phosphate isomerase: CYPRO_2286; glucose/mannose-6-phosphate isomerase: CYPRO_2710.
  1D-myo-Inositol 3-phosphate <=> myo-Inositol. 1D-myo-Inositol 3-phosphate + H2O <=> myo-Inositol + Orthophosphate (R01187, EC 3.1.3.25). Catalysed by myo-inositol-1(or 4)-monophosphatase: CYPRO_1264.
  Starch <=> D-Glucose 1-phosphate. Starch + Orthophosphate <=> Amylose + D-Glucose 1-phosphate (R02111, EC 2.4.1.1). Catalysed by glycogen phosphorylase: CYPRO_2744; 4-alpha-glucanotransferase: CYPRO_0920; pullulanase: CYPRO_1166, CYPRO_1645.
  Starch <=> Maltose + Dextrin. Starch <=> Dextrin + Maltose (R02112, EC 3.2.1.1, 3.2.1.133). Catalysed by alpha-amylase: CYPRO_0421, CYPRO_2872; cyclomaltodextrinase / maltogenic alpha-amylase / neopullulanase: CYPRO_1386, CYPRO_3028.
  Maltodextrin <=> Maltose. Maltodextrin + H2O <=> Maltose (R11262, EC 3.2.1.1, 3.2.1.133). Catalysed by alpha-amylase: CYPRO_0421, CYPRO_2872; cyclomaltodextrinase / maltogenic alpha-amylase / neopullulanase: CYPRO_1386, CYPRO_3028.
  alpha,alpha-Trehalose <=> D-Glucose. alpha,alpha-Trehalose + H2O <=> 2 D-Glucose (R00010, EC 3.2.1.28). Catalysed by alpha,alpha-trehalase: CYPRO_1998.
  3,4-Dihydroanhydrorhodovibrin <=> 3',4'-Dihydrorhodovibrin. 3,4-Dihydroanhydrorhodovibrin + H2O <=> 3',4'-Dihydrorhodovibrin (R07528, EC 4.2.1.131). Catalysed by carotenoid 1,2-hydratase: CYPRO_1942.
  L-Homoserine <=> O-Succinyl-L-homoserine. Succinyl-CoA + L-Homoserine <=> CoA + O-Succinyl-L-homoserine (R01777, EC 2.3.1.46). Catalysed by homoserine O-acetyltransferase/O-succinyltransferase: CYPRO_2327.
  O-Succinyl-L-homoserine <=> Succinate + L-Cystathionine. O-Succinyl-L-homoserine + L-Cysteine <=> L-Cystathionine + Succinate (R03260, EC 2.5.1.48). Catalysed by cystathionine gamma-synthase: CYPRO_0435.
  Succinate <=> Succinyl-CoA. ATP + Succinate + CoA <=> ADP + Orthophosphate + Succinyl-CoA (R00405, EC 6.2.1.5). Catalysed by succinyl-CoA synthetase alpha subunit: CYPRO_1927; succinyl-CoA synthetase beta subunit: CYPRO_0782.
  Succinate <=> Fumarate. Quinone + Succinate <=> Hydroquinone + Fumarate (R02164, EC 1.3.5.1). Catalysed by succinate dehydrogenase flavoprotein subunit: CYPRO_0901; succinate dehydrogenase iron-sulfur subunit: CYPRO_0902; succinate dehydrogenase cytochrome b subunit: CYPRO_0900.
  L-Threonine <=> Glycine. L-Threonine <=> Glycine + Acetaldehyde (R00751, EC 4.1.2.48). Catalysed by threonine aldolase: CYPRO_2008.
  L-Threonine <=> 2-Oxobutanoate. L-Threonine <=> 2-Oxobutanoate + Ammonia (R00996, EC 4.3.1.19). Catalysed by threonine dehydratase: CYPRO_0412.
  Chlorobactene <=> Hydroxychlorobactene. Chlorobactene + H2O <=> Hydroxychlorobactene (R07543, EC 4.2.1.131). Catalysed by carotenoid 1,2-hydratase: CYPRO_1942.
  Penicillin <=> 6-Aminopenicillanate. Penicillin + H2O <=> Carboxylate + 6-Aminopenicillanate (R02170, EC 3.5.1.11). Catalysed by penicillin G amidase: CYPRO_2011, CYPRO_2575.
  Fe-coproporphyrin III <=> Coproporphyrin III. Fe-coproporphyrin III + 2 H+ <=> Coproporphyrin III + Fe2+ (R11329, EC 4.99.1.9). Catalysed by protoporphyrin/coproporphyrin ferrochelatase: CYPRO_2824.
  Aminofructose 6-phosphate <=> Iminoerythrose 4-phosphate. Aminofructose 6-phosphate + D-Ribose 5-phosphate <=> Iminoerythrose 4-phosphate + Sedoheptulose 7-phosphate (R06590, EC 2.2.1.1). Catalysed by transketolase: CYPRO_0713.
  4,4'-Diaponeurosporene <=> 4,4'-Diaponeurosporenic acid. 4,4'-Diaponeurosporene + 3 Reduced acceptor + 3 Oxygen <=> 4,4'-Diaponeurosporenic acid + 3 Acceptor + 4 H2O (R07654). Catalysed by diapolycopene oxygenase: CYPRO_2658.
  4,4'-Diapolycopene <=> 4,4'-Diapolycopenedial. 4,4'-Diapolycopene + 4 Reduced acceptor + 4 Oxygen <=> 4,4'-Diapolycopenedial + 4 Acceptor + 6 H2O (R09671, EC 1.14.99.44). Catalysed by diapolycopene oxygenase: CYPRO_2658.
  AMP <=> ADP. ATP + AMP <=> 2 ADP (R00127, EC 2.7.4.3). Catalysed by adenylate kinase: CYPRO_0520.
  IMP <=> 1-(5'-Phosphoribosyl)-5-formamido-4-imidazolecarboxamide. IMP + H2O <=> 1-(5'-Phosphoribosyl)-5-formamido-4-imidazolecarboxamide (R01127, EC 3.5.4.10). Catalysed by phosphoribosylaminoimidazolecarboxamide formyltransferase / IMP cyclohydrolase: CYPRO_2609.
  IMP <=> Xanthosine 5'-phosphate. IMP + NAD+ + H2O <=> Xanthosine 5'-phosphate + NADH + H+ (R01130, EC 1.1.1.205). Catalysed by IMP dehydrogenase: CYPRO_1197.
  Xanthosine 5'-phosphate <=> Xanthine. Xanthosine 5'-phosphate + Diphosphate <=> Xanthine + 5-Phospho-alpha-D-ribose 1-diphosphate (R02142, EC 2.4.2.8). Catalysed by hypoxanthine phosphoribosyltransferase: CYPRO_2706.
  Xanthosine 5'-phosphate <=> Xanthosine. Xanthosine 5'-phosphate + H2O <=> Xanthosine + Orthophosphate (R02719, EC 3.1.3.5). Catalysed by 5'-nucleotidase: CYPRO_1799; 5'-nucleotidase: CYPRO_0372; 5'/3'-nucleotidase: CYPRO_2953.
  Xanthosine <=> Xanthine. Xanthosine + Orthophosphate <=> Xanthine + alpha-D-Ribose 1-phosphate (R02297, EC 2.4.2.1). Catalysed by purine-nucleoside phosphorylase: CYPRO_0329, CYPRO_0872.
  L-Asparagine <=> L-Aspartate. L-Asparagine + H2O <=> L-Aspartate + Ammonia (R00485, EC 3.5.1.1). Catalysed by L-asparaginase: CYPRO_2524; L-asparaginase / beta-aspartyl-peptidase: CYPRO_0331.
  L-Asparagine <=> L-Aspartate. ATP + L-Aspartate + L-Glutamine + H2O <=> AMP + Diphosphate + L-Asparagine + L-Glutamate (R00578, EC 6.3.5.4). Catalysed by asparagine synthase (glutamine-hydrolysing): CYPRO_2185.
  Ethanol <=> Acetaldehyde. Ethanol + NAD+ <=> Acetaldehyde + NADH + H+ (R00754, EC 1.1.1.1). Catalysed by acetaldehyde dehydrogenase / alcohol dehydrogenase: CYPRO_2004.
  5-Phosphoribosylamine <=> 5-Phospho-alpha-D-ribose 1-diphosphate. 5-Phosphoribosylamine + Diphosphate + L-Glutamate <=> L-Glutamine + 5-Phospho-alpha-D-ribose 1-diphosphate + H2O (R01072, EC 2.4.2.14). Catalysed by amidophosphoribosyltransferase: CYPRO_1151.
  L-Leucine <=> 4-Methyl-2-oxopentanoate. L-Leucine + 2-Oxoglutarate <=> 4-Methyl-2-oxopentanoate + L-Glutamate (R01090, EC 2.6.1.42). Catalysed by branched-chain amino acid aminotransferase: CYPRO_1566, CYPRO_2296.
  beta-D-Glucose <=> beta-D-Glucose 6-phosphate. ATP + beta-D-Glucose <=> ADP + beta-D-Glucose 6-phosphate (R01600, EC 2.7.1.2). Catalysed by glucokinase: CYPRO_0765.
  beta-D-Glucose <=> beta-D-Glucose 6-phosphate. Polyphosphate + beta-D-Glucose <=> Polyphosphate + beta-D-Glucose 6-phosphate (R02187, EC 2.7.1.63). Catalysed by polyphosphate glucokinase: CYPRO_0632.
  alpha-D-Glucose <=> alpha-D-Glucose 6-phosphate. ATP + alpha-D-Glucose <=> ADP + alpha-D-Glucose 6-phosphate (R01786, EC 2.7.1.2). Catalysed by glucokinase: CYPRO_0765.
  (S)-3-Hydroxybutanoyl-CoA <=> Acetoacetyl-CoA. (S)-3-Hydroxybutanoyl-CoA + NAD+ <=> Acetoacetyl-CoA + NADH + H+ (R01975, EC 1.1.1.35). Catalysed by 3-hydroxyacyl-CoA dehydrogenase / enoyl-CoA hydratase / 3-hydroxybutyryl-CoA epimerase: CYPRO_0423.
  alpha-D-Glucose <=> alpha-D-Glucose 6-phosphate. Polyphosphate + alpha-D-Glucose <=> Polyphosphate + alpha-D-Glucose 6-phosphate (R02189, EC 2.7.1.63). Catalysed by polyphosphate glucokinase: CYPRO_0632.
  N-Acetylornithine <=> N-Acetyl-L-glutamate 5-semialdehyde. N-Acetylornithine + 2-Oxoglutarate <=> N-Acetyl-L-glutamate 5-semialdehyde + L-Glutamate (R02283, EC 2.6.1.11). Catalysed by acetylornithine/N-succinyldiaminopimelate aminotransferase: CYPRO_1148.
  Prunasin <=> Mandelonitrile. Prunasin + H2O <=> Mandelonitrile + D-Glucose (R02558, EC 3.2.1.21). Catalysed by beta-glucosidase: CYPRO_1479, CYPRO_1485.
  Long-chain acyl-CoA <=> Long-chain alcohol. Long-chain acyl-CoA + 2 NADPH + 2 H+ <=> Long-chain alcohol + 2 NADP+ + CoA (R10104, EC 1.2.1.84). Catalysed by alcohol-forming fatty acyl-CoA reductase: CYPRO_0371.
  Long-chain alcohol <=> Wax ester. Long-chain acyl-CoA + Long-chain alcohol <=> CoA + Wax ester (R13459, EC 2.3.1.75). Catalysed by wax synthase / diacylglycerol O-acyltransferase: CYPRO_0146, CYPRO_1051.
  Prunasin <=> Amygdalin. Prunasin + D-Glucose <=> Amygdalin + H2O (R02985, EC 3.2.1.21). Catalysed by beta-glucosidase: CYPRO_1479, CYPRO_1485.
  (S)-3-Hydroxybutanoyl-CoA <=> Crotonoyl-CoA. (S)-3-Hydroxybutanoyl-CoA <=> Crotonoyl-CoA + H2O (R03026, EC 4.2.1.150, 4.2.1.17). Catalysed by short-chain-enoyl-CoA hydratase: CYPRO_1668; 3-hydroxyacyl-CoA dehydrogenase / enoyl-CoA hydratase / 3-hydroxybutyryl-CoA epimerase: CYPRO_0423.
  5-Phosphoribosylamine <=> 5'-Phosphoribosylglycinamide. ATP + 5-Phosphoribosylamine + Glycine <=> ADP + Orthophosphate + 5'-Phosphoribosylglycinamide (R04144, EC 6.3.4.13). Catalysed by phosphoribosylamine---glycine ligase: CYPRO_2109.
  5'-Phosphoribosylglycinamide <=> 5'-Phosphoribosyl-N-formylglycinamide. 10-Formyltetrahydrofolate + 5'-Phosphoribosylglycinamide <=> Tetrahydrofolate + 5'-Phosphoribosyl-N-formylglycinamide (R04325, EC 2.1.2.2). Catalysed by phosphoribosylglycinamide formyltransferase 1: CYPRO_2608.
  5'-Phosphoribosyl-N-formylglycinamide <=> 2-(Formamido)-N1-(5'-phosphoribosyl)acetamidine. ATP + 5'-Phosphoribosyl-N-formylglycinamide + L-Glutamine + H2O <=> ADP + Orthophosphate + 2-(Formamido)-N1-(5'-phosphoribosyl)acetamidine + L-Glutamate (R04463, EC 6.3.5.3). Catalysed by phosphoribosylformylglycinamidine synthase subunit PurS: CYPRO_0930; phosphoribosylformylglycinamidine synthase subunit PurQ / glutaminase: CYPRO_0929; phosphoribosylformylglycinamidine synthase subunit PurL: CYPRO_1491.
  2-(Formamido)-N1-(5'-phosphoribosyl)acetamidine <=> Aminoimidazole ribotide. ATP + 2-(Formamido)-N1-(5'-phosphoribosyl)acetamidine <=> ADP + Orthophosphate + Aminoimidazole ribotide (R04208, EC 6.3.3.1). Catalysed by phosphoribosylformylglycinamidine cyclo-ligase: CYPRO_0200.
  Aminoimidazole ribotide <=> 5-Carboxyamino-1-(5-phospho-D-ribosyl)imidazole. ATP + Aminoimidazole ribotide + HCO3- <=> ADP + Orthophosphate + 5-Carboxyamino-1-(5-phospho-D-ribosyl)imidazole (R07404, EC 6.3.4.18). Catalysed by 5-(carboxyamino)imidazole ribonucleotide synthase: CYPRO_2162.
  5-Carboxyamino-1-(5-phospho-D-ribosyl)imidazole <=> 1-(5-Phospho-D-ribosyl)-5-amino-4-imidazolecarboxylate (R07405, EC 5.4.99.18). Catalysed by 5-(carboxyamino)imidazole ribonucleotide mutase: CYPRO_2163.
  1-(5-Phospho-D-ribosyl)-5-amino-4-imidazolecarboxylate <=> 1-(5'-Phosphoribosyl)-5-amino-4-(N-succinocarboxamide)-imidazole. ATP + 1-(5-Phospho-D-ribosyl)-5-amino-4-imidazolecarboxylate + L-Aspartate <=> ADP + Orthophosphate + 1-(5'-Phosphoribosyl)-5-amino-4-(N-succinocarboxamide)-imidazole (R04591, EC 6.3.2.6). Catalysed by phosphoribosylaminoimidazole-succinocarboxamide synthase: CYPRO_2101.
  1-(5'-Phosphoribosyl)-5-amino-4-(N-succinocarboxamide)-imidazole <=> 1-(5'-Phosphoribosyl)-5-amino-4-imidazolecarboxamide. 1-(5'-Phosphoribosyl)-5-amino-4-(N-succinocarboxamide)-imidazole <=> Fumarate + 1-(5'-Phosphoribosyl)-5-amino-4-imidazolecarboxamide (R04559, EC 4.3.2.2). Catalysed by adenylosuccinate lyase: CYPRO_0338.
  1-(5'-Phosphoribosyl)-5-amino-4-imidazolecarboxamide <=> 1-(5'-Phosphoribosyl)-5-formamido-4-imidazolecarboxamide. 10-Formyltetrahydrofolate + 1-(5'-Phosphoribosyl)-5-amino-4-imidazolecarboxamide <=> Tetrahydrofolate + 1-(5'-Phosphoribosyl)-5-formamido-4-imidazolecarboxamide (R04560, EC 2.1.2.3). Catalysed by phosphoribosylaminoimidazolecarboxamide formyltransferase / IMP cyclohydrolase: CYPRO_2609.
  (2S,3S)-3-Hydroxy-2-methylbutanoyl-CoA <=> 2-Methylacetoacetyl-CoA. (2S,3S)-3-Hydroxy-2-methylbutanoyl-CoA + NAD+ <=> 2-Methylacetoacetyl-CoA + NADH + H+ (R04203, EC 1.1.1.35). Catalysed by 3-hydroxyacyl-CoA dehydrogenase / enoyl-CoA hydratase / 3-hydroxybutyryl-CoA epimerase: CYPRO_0423.
  (2S,3S)-3-Hydroxy-2-methylbutanoyl-CoA <=> 2-Methylbut-2-enoyl-CoA. (2S,3S)-3-Hydroxy-2-methylbutanoyl-CoA <=> 2-Methylbut-2-enoyl-CoA + H2O (R04204, EC 4.2.1.17). Catalysed by 3-hydroxyacyl-CoA dehydrogenase / enoyl-CoA hydratase / 3-hydroxybutyryl-CoA epimerase: CYPRO_0423.
  2-Octaprenyl-6-methoxy-1,4-benzoquinone <=> 2-Octaprenyl-3-methyl-6-methoxy-1,4-benzoquinone. 2-Octaprenyl-6-methoxy-1,4-benzoquinone + S-Adenosyl-L-methionine <=> 2-Octaprenyl-3-methyl-6-methoxy-1,4-benzoquinone + S-Adenosyl-L-homocysteine (R04990). Catalysed by demethylmenaquinone methyltransferase / 2-methoxy-6-polyprenyl-1,4-benzoquinol methylase: CYPRO_2956.
  UDP-glucose <=> Amylose. UDP-glucose + Amylose <=> UDP + Amylose (R00292, EC 2.4.1.11). Catalysed by glycogen synthase: CYPRO_0450.
  D-Fructose <=> D-Fructose 6-phosphate. ATP + D-Fructose <=> ADP + D-Fructose 6-phosphate (R00760, EC 2.7.1.4). Catalysed by fructokinase: CYPRO_2347.
  Sucrose <=> D-Fructose. Sucrose + H2O <=> D-Fructose + D-Glucose (R00801, EC 3.2.1.20). Catalysed by alpha-glucosidase: CYPRO_2379, CYPRO_3021.
  (S)-3-Methyl-2-oxopentanoic acid + Enzyme N6-(lipoyl)lysine <=> [Dihydrolipoyllysine-residue (2-methylpropanoyl)transferase] S-(2-methylbutanoyl)dihydrolipoyllysine + CO2 (R04225, EC 1.2.4.4). Catalysed by 2-oxoisovalerate dehydrogenase E1 component: CYPRO_2035, CYPRO_2389.
  Prephytoene diphosphate <=> all-trans-Phytoene + Diphosphate (R07270, EC 2.5.1.32). Catalysed by 15-cis-phytoene synthase: CYPRO_2099.
  Enzyme N6-(dihydrolipoyl)lysine + NAD+ <=> Enzyme N6-(lipoyl)lysine + NADH + H+ (R07618, EC 1.8.1.4). Catalysed by dihydrolipoyl dehydrogenase: CYPRO_0545.

[Other genes on the map]
  CYPRO_2999: nitric-oxide synthase [K00491; EC 1.14.14.47]
  CYPRO_2289: phosphate:acyl-[acyl carrier protein] acyltransferase [K03621; EC 2.3.1.274]
  CYPRO_2114: N-carbamoylputrescine amidase [K12251; EC 3.5.1.53]
  CYPRO_2340: Repeat domain-containing protein [K21162]
  CYPRO_2339: NQR2, RnfD, RnfE family [K21163]

[Modules complete in this genome]
  Tryptophan biosynthesis, chorismate => tryptophan (M00023)
  C10-C20 isoprenoid biosynthesis, bacteria (M00364)
  Histidine biosynthesis, PRPP => histidine (M00026)
  Glyoxylate cycle (M00012)
  Threonine biosynthesis, aspartate => homoserine => threonine (M00018)
  Heme biosynthesis, plants and bacteria, glutamate => heme (M00121)
  C5 isoprenoid biosynthesis, non-mevalonate pathway (M00096)
  Lycopene biosynthesis, geranylgeranyl-PP => lycopene (M00097)
  dTDP-L-Rha biosynthesis, Glc-1P => dTDP-L-Rha (M00793)
  Ornithine-ammonia cycle (M00978)

[Related pathways]
  Glycolysis / Gluconeogenesis; Citrate cycle (TCA cycle); Pentose phosphate pathway; Ascorbate and aldarate metabolism; Ubiquinone and other terpenoid-quinone biosynthesis; Arginine biosynthesis; Purine metabolism; Alanine, aspartate and glutamate metabolism; Glycine, serine and threonine metabolism; Monobactam biosynthesis; Cysteine and methionine metabolism; Valine, leucine and isoleucine degradation; Valine, leucine and isoleucine biosynthesis; Lysine biosynthesis; Histidine metabolism; Tryptophan metabolism; Phenylalanine, tyrosine and tryptophan biosynthesis; Novobiocin biosynthesis; Cyanoamino acid metabolism; Starch and sucrose metabolism; Streptomycin biosynthesis; Polyketide sugar unit biosynthesis; Acarbose and validamycin biosynthesis; Glycerophospholipid metabolism; alpha-Linolenic acid metabolism; Glyoxylate and dicarboxylate metabolism; Butanoate metabolism; Riboflavin metabolism; Pantothenate and CoA biosynthesis; Porphyrin metabolism; Terpenoid backbone biosynthesis; Carotenoid biosynthesis; Biosynthesis of various plant secondary metabolites; Biosynthesis of enediyne antibiotics
